GCA_000828055.2 (dienerlab/2026_strain_course): melibiose degradation
Organism: an organism or community that the file does not name
31 reactions and 2 genes.

- H2O + Galactosylglycerol => Glycerol + Galactose in the cytosol. Galactosylglycerol galactohydrolase (EC 3.2.1.22), encoded by CP010523_2_4732 or CP010523_2_5008. KEGG R01104; MetaNetX MNXR100115.
- H2O + Galactinol => Galactose + L-Inositol in the cytosol. 3-O-alpha-D-Galactosyl-1D-myo-inositol galactohydrolase (EC 3.2.1.22), encoded by CP010523_2_4732 or CP010523_2_5008. KEGG R01194, R06093; MetaNetX MNXR99984.
- H2O + Epimelibiose => Galactose + D-Mannose in the cytosol. Epimelibiose galactohydrolase (EC 3.2.1.22), encoded by CP010523_2_4732 or CP010523_2_5008. KEGG R01329, R06142; MetaNetX MNXR97918.
- H2O + Melibiitol => Galactose + Sorbitol in the cytosol. Melibiitol galactohydrolase (EC 3.2.1.22), encoded by CP010523_2_4732 or CP010523_2_5008. KEGG R02926; MetaNetX MNXR101463.
- H2O + D-Galactosyl-D-galactosyl-D-glucosyl-N-acylsphingosine => Galactose + LacCer in the cytosol. D-Galactosyl-D-galactosyl-D-glucosyl-N-acylsphingosine (EC 3.2.1.22), encoded by CP010523_2_4732 or CP010523_2_5008.
- H2O + Stachyose => Galactose + Melitose in the cytosol. a-galactosidase (stachyose) (EC 3.2.1.22), encoded by CP010523_2_4732 or CP010523_2_5008. KEGG R03634, R06152; MetaNetX MNXR100010.
- H2O + Melitose => Sucrose + Galactose in the cytosol. Raffinose galactohydrolase (EC 3.2.1.22), encoded by CP010523_2_4732 or CP010523_2_5008. KEGG R01103, R06070; MetaNetX MNXR103419.
- H2O + Melitose => Sucrose + beta D-Galactose in the cytosol. Raffinose galactohydrolase (EC 3.2.1.22), encoded by CP010523_2_4732 or CP010523_2_5008.
- H2O + Melitose => Sucrose + alpha-D-Galactose in the cytosol. Raffinose galactohydrolase (EC 3.2.1.22), encoded by CP010523_2_4732 or CP010523_2_5008.
- H2O + Digalactosylceramide <=> Galactose + Cerebroside in the cytosol. alpha-galactosidase, putative / melibiase, putative / alpha-D-galactoside galactohydrolase, putative (EC 3.2.1.22), encoded by CP010523_2_4732 or CP010523_2_5008.
- H2O + DGDG <=> Galactose + MGDG in the cytosol. alpha-galactosidase, putative / melibiase, putative / alpha-D-galactoside galactohydrolase, putative (EC 3.2.1.22), encoded by CP010523_2_4732 or CP010523_2_5008.
- H2O + Manninotriose => Galactose + Melibiose in the cytosol. rxn03838 (EC 3.2.1.22), encoded by CP010523_2_4732 or CP010523_2_5008. KEGG R05549, R06096; MetaNetX MNXR101747.
- H2O + Melibiose => D-Glucose + Galactose in the cytosol. melibiose galactohydrolase (EC 3.2.1.22), encoded by CP010523_2_4732 or CP010523_2_5008. KEGG R01101, R06091; MetaNetX MNXR97317.
- H2O + Melibiose => beta-D-Glucose + alpha-D-Galactose in the cytosol. alpha-D-galactosidase (EC 3.2.1.22), encoded by CP010523_2_4732 or CP010523_2_5008.
- H2O + Melibiose => ALPHA-D-GLUCOSE + alpha-D-Galactose in the cytosol. melibiose galactohydrolase (EC 3.2.1.22), encoded by CP010523_2_4732 or CP010523_2_5008.
- H2O + Digalactosylceramide => Galactose + Cerebroside in the cytosol. Digalactosylceramide galactohydrolase (EC 3.2.1.22), encoded by CP010523_2_4732 or CP010523_2_5008.
- H2O + DGDG => Galactose + MGDG in the cytosol. Digalactosyl-diacylglycerol galactohydrolase (EC 3.2.1.22), encoded by CP010523_2_4732 or CP010523_2_5008. KEGG R04470; MetaNetX MNXR108908.
- H2O + Galactosylglycerol => Glycerol + beta D-Galactose in the cytosol. Galactosylglycerol galactohydrolase (EC 3.2.1.22), encoded by CP010523_2_4732 or CP010523_2_5008.
- H2O + Galactosylglycerol => Glycerol + alpha-D-Galactose in the cytosol. Galactosylglycerol galactohydrolase (EC 3.2.1.22), encoded by CP010523_2_4732 or CP010523_2_5008.
- H2O + Galactinol => L-Inositol + beta D-Galactose in the cytosol. 1-alpha-D-Galactosyl-myo-inositol galactohydrolase (EC 3.2.1.22), encoded by CP010523_2_4732 or CP010523_2_5008.
- H2O + Galactinol => L-Inositol + alpha-D-Galactose in the cytosol. 1-alpha-D-Galactosyl-myo-inositol galactohydrolase (EC 3.2.1.22), encoded by CP010523_2_4732 or CP010523_2_5008.
- H2O + Epimelibiose => alpha-D-Galactose + ALPHA-D-MANNOSE in the cytosol. Epimelibiose galactohydrolase (EC 3.2.1.22), encoded by CP010523_2_4732 or CP010523_2_5008.
- H2O + Melibiitol => Sorbitol + beta D-Galactose in the cytosol. Melibiitol galactohydrolase (EC 3.2.1.22), encoded by CP010523_2_4732 or CP010523_2_5008.
- H2O + Melibiitol => Sorbitol + alpha-D-Galactose in the cytosol. Melibiitol galactohydrolase (EC 3.2.1.22), encoded by CP010523_2_4732 or CP010523_2_5008.
- H2O + Stachyose => Melitose + beta D-Galactose in the cytosol. R03634 (EC 3.2.1.22), encoded by CP010523_2_4732 or CP010523_2_5008.
- H2O + Stachyose => Melitose + alpha-D-Galactose in the cytosol. R03634 (EC 3.2.1.22), encoded by CP010523_2_4732 or CP010523_2_5008.
- H2O + Digalactosylceramide => beta D-Galactose + Cerebroside in the cytosol. Digalactosylceramide galactohydrolase (EC 3.2.1.22), encoded by CP010523_2_4732 or CP010523_2_5008.
- H2O + Digalactosylceramide => Cerebroside + alpha-D-Galactose in the cytosol. Digalactosylceramide galactohydrolase (EC 3.2.1.22), encoded by CP010523_2_4732 or CP010523_2_5008.
- H2O + 2,3-Di-O-acyl-1-O-(6-O-alpha-D-galactosyl-beta-D-galactosyl)-D- glycerol => beta D-Galactose + MGDG in the cytosol. Digalactosyl-diacylglycerol galactohydrolase (EC 3.2.1.22), encoded by CP010523_2_4732 or CP010523_2_5008.
- H2O + 2,3-Di-O-acyl-1-O-(6-O-alpha-D-galactosyl-beta-D-galactosyl)-D- glycerol => MGDG + alpha-D-Galactose in the cytosol. Digalactosyl-diacylglycerol galactohydrolase (EC 3.2.1.22), encoded by CP010523_2_4732 or CP010523_2_5008.
- H2O + Manninotriose => Melibiose + alpha-D-Galactose in the cytosol. R05549 (EC 3.2.1.22), encoded by CP010523_2_4732 or CP010523_2_5008.

Genes: CP010523_2_4732, CP010523_2_5008